Glutamate metabolism in Staphylococcus aureus subsp aureus CIG1500
Subsystem of AGORA2 Staphylococcus aureus subsp aureus CIG1500, a genome-scale metabolic model of Staphylococcus aureus subsp aureus CIG1500, version 2.01. It holds 7 reactions and 8 genes.

1. 1-pyrroline-5-carboxylate dehydrogenase (P5CD), EC 1.5.1.12
   1-Pyrroline-5-carboxylate + 2 H2O + NAD+ => L-glutamate + H+ + NADH  (cytosol)
   Genes: DH58_RS06760

2. Glutamine Synthetase (GLNS), EC 6.3.1.2
   ATP + L-glutamate + Ammonium => ADP + L-glutamine + H+ + phosphate  (cytosol)
   Genes: 931437.3.2087_18.peg

3. L-Glutamate:NADP+ oxidoreductase (transaminating) (GLUOX), EC 1.4.1.13
   2 L-glutamate + NADP+ <=> 2-Oxoglutarate + L-glutamine + H+ + NADPH  (cytosol)
   Genes: DH58_RS09915 and DH58_RS09920

4. D-alanine transaminase (ALATA_D), EC 2.6.1.21
   2-Oxoglutarate + D-alanine <=> D-Glutamate + Pyruvate  (cytosol)
   Genes: DH58_RS17505

5. glutamate racemase (GLUR), EC 5.1.1.3
   D-Glutamate <=> L-glutamate  (cytosol)
   Genes: 931437.3.1929.peg

6. glutamate synthase (NADH2) (GLUSx), EC 1.4.1.13
   2-Oxoglutarate + L-glutamine + H+ + NADH => 2 L-glutamate + NAD+  (cytosol)
   Genes: 931437.3.1182_1.peg or 931437.3.1183_2.peg

7. 1-pyrroline-5-carboxylate dehydrogenase (PUTA3), EC 1.5.1.12
   L-Glutamate 5-semialdehyde + H2O + NAD+ => L-glutamate + 2 H+ + NADH  (cytosol)
   Genes: DH58_RS06760

Genes: DH58_RS17505, 931437.3.2087_18.peg, DH58_RS09915, DH58_RS09920, 931437.3.1929.peg, 931437.3.1182_1.peg, 931437.3.1183_2.peg, DH58_RS06760